Purine metabolism in an organism or community that the file does not name
Subsystem of rk_C_griseus (natJimenez/eukaryo_methods), a genome-scale metabolic model of an organism or community that the file does not name. It holds 83 reactions and 126 genes.
The model file names no subsystems; reactions are grouped by the subsystem or pathway that their identifiers have in BiGG, VMH, KEGG or MetaCyc, so a group may be only a fragment of its pathway.

1. ATP phosphohydrolase, EC 3.6.1.5, 3.6.1.8, 3.6.1.15, 3.6.1.-
   H2O + ATP <-> ADP + Orthophosphate  (system)
   Genes: EGW11618.1 or EGW07282.1 or EGV99254.1 or EGW07281.1 or EGV99255.1 or EGW03340.1
   Rhea 13068 14676 14736 15184 20624 20855; KEGG R00086
   Note: Included by getKEGGModelForOrganism (using HMMs)

2. ATP diphosphohydrolase (diphosphate-forming);, EC 3.6.1.8, 3.6.1.9
   H2O + ATP <-> Diphosphate + AMP  (system)
   Genes: EGW04715.1 or EGW04714.1
   Rhea 14248; KEGG R00087
   Note: Included by getKEGGModelForOrganism (using HMMs)

3. ATP diphosphate-lyase (cyclizing; 3',5'-cyclic-AMP-forming), EC 4.6.1.1
   ATP <-> Diphosphate + 3',5'-Cyclic AMP  (system)
   Genes: EGW02068.1 or EGW10407.1 or EGV96412.1 or EGW11540.1 or EGV95829.1 or EGW04131.1 or EGW05944.1 or EGW05607.1 or EGW11673.1 or EGV95830.1 or EGW08788.1
   Rhea 15392; KEGG R00089
   Note: Included by getKEGGModelForOrganism (using HMMs)

4. adenosine 3',5'-phosphate 5'-nucleotidohydrolase, EC 3.1.4.17, 3.1.4.53
   H2O + 3',5'-Cyclic AMP <-> AMP  (system)
   Genes: EGV99060.1 or EGV92051.1 or EGV96195.1 or EGW04230.1 or EGW05185.1 or EGV97449.1 or EGV96103.1 or EGW00574.1 or EGW09522.1 or EGW07977.1 or EGW05153.1 or EGW03098.1 or EGW02661.1 or EGV99310.1 or EGW08599.1 or EGV97285.1 or EGW04804.1
   Rhea 25280; KEGG R00191
   Note: Included by getKEGGModelForOrganism (using HMMs)

5. ADP phosphohydrolase, EC 3.6.1.5
   H2O + ADP <-> Orthophosphate + AMP  (system)
   Genes: EGW07282.1 or EGV99254.1 or EGW07281.1 or EGV99255.1
   Rhea 61439; KEGG R00122
   Note: Included by getKEGGModelForOrganism (using HMMs)

6. ATP:AMP phosphotransferase, EC 2.7.4.3
   ATP + AMP <-> 2 ADP  (system)
   Genes: EGV93588.1 or EGW02660.1 or EGV93745.1 or EGW00095.1 or EGW03477.1 or EGV98853.1
   Rhea 12976; KEGG R00127
   Note: Included by getKEGGModelForOrganism (using HMMs)

7. AMP aminohydrolase, EC 3.5.4.6, 3.5.4.17
   H2O + AMP <-> Ammonia + IMP  (system)
   Genes: EGW10017.1
   Rhea 14780; KEGG R00181
   Note: Included by getKEGGModelForOrganism (using HMMs)

8. Inosine 5'-triphosphate pyrophosphohydrolase, EC 3.6.1.66
   H2O + ITP <-> Diphosphate + IMP  (system)
   Genes: EGV92428.1
   Rhea 29402; KEGG R00720
   Note: Included by getKEGGModelForOrganism (using HMMs)

9. IDP phosphohydrolase;, EC 3.6.1.5, 3.6.1.6, 3.6.1.64
   H2O + IDP <-> Orthophosphate + IMP  (system)
   Genes: EGW07282.1 or EGV99254.1 or EGW07281.1 or EGW14614.1 or EGW01649.1 or EGV91975.1 or EGV99255.1 or EGV97877.1 or EGW05585.1 or EGW05656.1
   Rhea 35210; KEGG R00961
   Note: Included by getKEGGModelForOrganism (using HMMs)

10. inosine 5'-monophosphate phosphohydrolase, EC 3.1.3.5, 3.1.3.99, 3.1.3.-
   H2O + IMP <-> Orthophosphate + Inosine  (system)
   Genes: EGW10956.1 or EGV92579.1 or EGW02737.1 or EGV94507.1
   Rhea 27721; KEGG R01126
   Note: Included by getKEGGModelForOrganism (using HMMs)

11. Adenosine aminohydrolase, EC 3.5.4.4
   H2O + Adenosine <-> Ammonia + Inosine  (system)
   Genes: EGV98286.1 or EGV97085.1
   Rhea 24411; KEGG R01560
   Note: Included by getKEGGModelForOrganism (using HMMs)

12. inosine:phosphate alpha-D-ribosyltransferase, EC 2.4.2.1
   Orthophosphate + Inosine <-> Hypoxanthine + alpha-D-Ribose 1-phosphate  (system)
   Genes: EGW13141.1 or EGV97085.1
   Rhea 27649; KEGG R01863
   Note: Included by getKEGGModelForOrganism (using HMMs)

13. adenosine:phosphate alpha-D-ribosyltransferase, EC 2.4.2.1
   Orthophosphate + Adenosine <-> Adenine + alpha-D-Ribose 1-phosphate  (system)
   Genes: EGW13141.1 or EGV97085.1
   Rhea 27645; KEGG R01561
   Note: Included by getKEGGModelForOrganism (using HMMs)

14. AMP:diphosphate phospho-D-ribosyltransferase, EC 2.4.2.7
   Diphosphate + AMP <-> 5-Phospho-alpha-D-ribose 1-diphosphate + Adenine  (system)
   Genes: EGV94074.1
   Rhea 16612; KEGG R00190
   Note: Included by getKEGGModelForOrganism (using HMMs)

15. Deoxyadenosine:orthophosphate ribosyltransferase, EC 2.4.2.1
   Orthophosphate + Deoxyadenosine <-> Adenine + 2-Deoxy-D-ribose 1-phosphate  (system)
   Genes: EGW13141.1
   Rhea 27745; KEGG R02557
   Note: Included by getKEGGModelForOrganism (using HMMs)

16. Deoxyguanosine:orthophosphate ribosyltransferase, EC 2.4.2.1, 2.4.2.4
   Orthophosphate + Deoxyguanosine <-> Guanine + 2-Deoxy-D-ribose 1-phosphate  (system)
   Genes: EGW13141.1
   Rhea 27741; KEGG R01969
   Note: Included by getKEGGModelForOrganism (using HMMs)

17. Deoxyinosine:orthophosphate ribosyltransferase, EC 2.4.2.1, 2.4.2.4
   Orthophosphate + Deoxyinosine <-> Hypoxanthine + 2-Deoxy-D-ribose 1-phosphate  (system)
   Genes: EGW13141.1
   Rhea 27753; KEGG R02748
   Note: Included by getKEGGModelForOrganism (using HMMs)

18. hypoxanthine:NAD+ oxidoreductase, EC 1.17.1.4
   H2O + NAD+ + Hypoxanthine <-> NADH + H+ + Xanthine  (system)
   Genes: EGV99450.1 or EGW09293.1 or EGW11977.1 or EGW11978.1
   Rhea 24673; KEGG R01768
   Note: Included by getKEGGModelForOrganism (using HMMs)

19. Guanine aminohydrolase, EC 3.5.4.3
   H2O + Guanine <-> Ammonia + Xanthine  (system)
   Genes: EGW12638.1
   Rhea 14668; KEGG R01676
   Note: Included by getKEGGModelForOrganism (using HMMs)

20. Hypoxanthine:oxygen oxidoreductase, EC 1.17.3.2
   H2O + Oxygen + Hypoxanthine <-> Hydrogen peroxide + Xanthine  (system)
   Genes: EGV99450.1 or EGW09293.1 or EGW11977.1 or EGW11978.1
   Rhea 68015; KEGG R01769
   Note: Included by getKEGGModelForOrganism (using HMMs)

21. xanthine:NAD+ oxidoreductase, EC 1.17.1.4
   H2O + NAD+ + Xanthine <-> NADH + H+ + Urate  (system)
   Genes: EGV99450.1 or EGW09293.1 or EGW11977.1 or EGW11978.1
   Rhea 16672; KEGG R02103
   Note: Included by getKEGGModelForOrganism (using HMMs)

22. urate:oxygen oxidoreductase, EC 1.7.3.3
   H2O + Oxygen + Urate <-> Hydrogen peroxide + 5-Hydroxyisourate  (system)
   Genes: EGV98613.1
   Rhea 21371; KEGG R02106
   Note: Included by getKEGGModelForOrganism (using HMMs)

23. 5-hydroxyisourate amidohydrolase, EC 3.5.2.17
   H2O + 5-Hydroxyisourate <-> 5-Hydroxy-2-oxo-4-ureido-2,5-dihydro-1H-imidazole-5-carboxylate  (system)
   Genes: EGW00948.1 or EGW07745.1
   Rhea 23739; KEGG R06601
   Note: Included by getKEGGModelForOrganism (using HMMs)

24. 5-hydroxy-2-oxo-4-ureido-2,5-dihydro-1H-imidazole-5-carboxylate carboxy-lyase [(S)-allantoin-forming], EC 4.1.1.97
   5-Hydroxy-2-oxo-4-ureido-2,5-dihydro-1H-imidazole-5-carboxylate <-> CO2 + (S)-Allantoin  (system)
   Genes: EGV93368.1
   Rhea 26304; KEGG R06604
   Note: Included by getKEGGModelForOrganism (using HMMs)

25. Xanthine:oxygen oxidoreductase, EC 1.17.3.2
   H2O + Oxygen + Xanthine <-> Hydrogen peroxide + Urate  (system)
   Genes: EGV99450.1 or EGW09293.1 or EGW11977.1 or EGW11978.1
   Rhea 21135; KEGG R02107
   Note: Included by getKEGGModelForOrganism (using HMMs)

26. xanthosine:orthophosphate ribosyltransferase, EC 2.4.2.1
   Orthophosphate + Xanthosine <-> Xanthine + alpha-D-Ribose 1-phosphate  (system)
   Genes: EGW13141.1
   Rhea 27641; KEGG R02297
   Note: Included by getKEGGModelForOrganism (using HMMs)

27. guanosine:phosphate alpha-D-ribosyltransferase, EC 2.4.2.1, 2.4.2.15
   Orthophosphate + Guanosine <-> Guanine + alpha-D-Ribose 1-phosphate  (system)
   Genes: EGW13141.1 or EGV97085.1
   Rhea 13236; KEGG R02147
   Note: Included by getKEGGModelForOrganism (using HMMs)

28. 5-phosphoribosylamine:diphosphate phospho-alpha-D-ribosyltransferase (glutamate-amidating), EC 2.4.2.14
   Diphosphate + L-Glutamate + 5-Phosphoribosylamine <-> H2O + L-Glutamine + 5-Phospho-alpha-D-ribose 1-diphosphate  (system)
   Genes: EGW07828.1
   Rhea 14908; KEGG R01072
   Note: Included by getKEGGModelForOrganism (using HMMs)

29. Xanthosine-5'-phosphate:L-glutamine amido-ligase (AMP-forming), EC 6.3.5.2
   H2O + ATP + L-Glutamine + Xanthosine 5'-phosphate <-> Diphosphate + AMP + L-Glutamate + GMP  (system)
   Genes: EGV93559.1
   Rhea 11683; KEGG R01231
   Note: Included by getKEGGModelForOrganism (using HMMs)

30. GDP phosphohydrolase, EC 3.6.1.5, 3.6.1.6, 3.6.1.42
   H2O + GDP <-> Orthophosphate + GMP  (system)
   Genes: EGW07282.1 or EGV99254.1 or EGW07281.1 or EGW14614.1 or EGW01649.1 or EGV91975.1 or EGV99255.1 or EGV97877.1
   Rhea 22159; KEGG R00328
   Note: Included by getKEGGModelForOrganism (using HMMs)

31. ATP:GMP phosphotransferase, EC 2.7.4.8
   ATP + GMP <-> ADP + GDP  (system)
   Genes: EGV98933.1 or EGV91874.1 or EGV94734.1 or EGV92322.1 or EGV96363.1
   Rhea 20783; KEGG R00332
   Note: Included by getKEGGModelForOrganism (using HMMs)

32. GTP diphosphohydrolase (diphosphate-forming);, EC 3.6.1.9
   H2O + GTP <-> Diphosphate + GMP  (system)
   Genes: EGW04715.1 or EGW04714.1
   Rhea 29394; KEGG R00426
   Note: Included by getKEGGModelForOrganism (using HMMs)

33. inosine-5'-phosphate:NADP+ oxidoreductase (aminating);, EC 1.7.1.7
   NADP+ + Ammonia + IMP <-> NADPH + H+ + GMP  (system)
   Genes: EGW11548.1
   Rhea 17188; KEGG R01134
   Note: Included by getKEGGModelForOrganism (using HMMs)

34. guanosine 5'-monophosphate phosphohydrolase, EC 3.1.3.5, 3.1.3.-
   H2O + GMP <-> Orthophosphate + Guanosine  (system)
   Genes: EGW10956.1 or EGV92579.1 or EGW02737.1 or EGV94507.1
   Rhea 27717; KEGG R01227
   Note: Included by getKEGGModelForOrganism (using HMMs)

35. Xanthosine-5'-phosphate:ammonia ligase (AMP-forming), EC 6.3.5.2
   ATP + Ammonia + Xanthosine 5'-phosphate <-> Diphosphate + AMP + GMP  (system)
   Genes: EGV93559.1
   Rhea 18304; KEGG R01230
   Note: Included by getKEGGModelForOrganism (using HMMs)

36. P1,P4-bis(5'-guanosyl)-tetraphosphate guanylylhydrolase, EC 3.6.1.17
   H2O + P1,P4-Bis(5'-guanosyl) tetraphosphate <-> GTP + GMP  (system)
   Genes: EGW04507.1
   Rhea 22487; KEGG R01232
   Note: Included by getKEGGModelForOrganism (using HMMs)

37. Guanosine 3',5'-cyclic phosphate 5'-nucleotidohydrolase, EC 3.1.4.17, 3.1.4.35
   H2O + 3',5'-Cyclic GMP <-> GMP  (system)
   Genes: EGW05185.1 or EGW00574.1 or EGW07977.1 or EGW06960.1 or EGW03098.1 or EGW02661.1 or EGV98679.1 or EGW02508.1 or EGV99310.1 or EGW08599.1 or EGV97285.1 or EGW04804.1 or EGW11251.1 or EGW06243.1
   Rhea 16960; KEGG R01234
   Note: Included by getKEGGModelForOrganism (using HMMs)

38. 5'-Phosphoribosylformylglycinamide:L-glutamine amido-ligase (ADP-forming), EC 6.3.5.3
   H2O + ATP + L-Glutamine + 5'-Phosphoribosyl-N-formylglycinamide <-> ADP + Orthophosphate + L-Glutamate + 2-(Formamido)-N1-(5'-phosphoribosyl)acetamidine  (system)
   Genes: EGV93868.1
   Rhea 17132; KEGG R04463
   Note: Included by getKEGGModelForOrganism (using HMMs)

39. 2-(Formamido)-N1-(5-phosphoribosyl)acetamidine cyclo-ligase (ADP-forming), EC 6.3.3.1
   ATP + 2-(Formamido)-N1-(5'-phosphoribosyl)acetamidine <-> ADP + Orthophosphate + Aminoimidazole ribotide  (system)
   Genes: EGW01485.1
   Rhea 23035; KEGG R04208
   Note: Included by getKEGGModelForOrganism (using HMMs)

40. 1-(5'-Phosphoribosyl)-5-amino-4-imidazolecarboxamide:pyrophosphate phosphoribosyltransferase, EC 2.4.2.7
   Diphosphate + 1-(5'-Phosphoribosyl)-5-amino-4-imidazolecarboxamide <-> 5-Phospho-alpha-D-ribose 1-diphosphate + 5-Amino-4-imidazolecarboxyamide  (system)
   Genes: EGV94074.1
   Rhea 31138; KEGG R04378
   Note: Included by getKEGGModelForOrganism (using HMMs)

41. IMP 1,2-hydrolase (decyclizing), EC 3.5.4.10
   H2O + IMP <-> 1-(5'-Phosphoribosyl)-5-formamido-4-imidazolecarboxamide  (system)
   Genes: EGW14344.1
   Rhea 18448; KEGG R01127
   Note: Included by getKEGGModelForOrganism (using HMMs)

42. 10-Formyltetrahydrofolate:5'-phosphoribosyl-5-amino-4-imidazolecarboxamide formyltransferase, EC 2.1.2.3
   10-Formyltetrahydrofolate + 1-(5'-Phosphoribosyl)-5-amino-4-imidazolecarboxamide <-> Tetrahydrofolate + 1-(5'-Phosphoribosyl)-5-formamido-4-imidazolecarboxamide  (system)
   Genes: EGW14344.1
   Rhea 22195; KEGG R04560
   Note: Included by getKEGGModelForOrganism (using HMMs)

43. 10-formyltetrahydrofolate:5'-phosphoribosylglycinamide formyltransferase, EC 2.1.2.2
   10-Formyltetrahydrofolate + 5'-Phosphoribosylglycinamide <-> Tetrahydrofolate + 5'-Phosphoribosyl-N-formylglycinamide  (system)
   Genes: EGW01485.1
   Rhea 15056; KEGG R04325
   Note: Included by getKEGGModelForOrganism (using HMMs)

44. IMP:NAD+ oxidoreductase, EC 1.1.1.205
   H2O + NAD+ + IMP <-> NADH + H+ + Xanthosine 5'-phosphate  (system)
   Genes: EGW10487.1 or EGV98171.1
   Rhea 11711; KEGG R01130
   Note: Included by getKEGGModelForOrganism (using HMMs)

45. xanthosine 5'-phosphate phosphohydrolase, EC 3.1.3.5
   H2O + Xanthosine 5'-phosphate <-> Orthophosphate + Xanthosine  (system)
   Genes: EGW10956.1 or EGV92579.1 or EGW02737.1 or EGV94507.1
   Rhea 28533; KEGG R02719
   Note: Included by getKEGGModelForOrganism (using HMMs)

46. XTP pyrophosphohydrolase;, EC 3.6.1.66
   H2O + XTP <-> Diphosphate + Xanthosine 5'-phosphate  (system)
   Genes: EGV92428.1
   Rhea 28613; KEGG R02720
   Note: Included by getKEGGModelForOrganism (using HMMs)

47. P1,P4-Bis(5'-nucleosyl)-tetraphosphate nucleotidohydrolase, EC 3.6.1.17
   H2O + P1,P4-Bis(5'-xanthosyl) tetraphosphate <-> Xanthosine 5'-phosphate + XTP  (system)
   Genes: EGW04507.1
   KEGG R02805
   Note: Included by getKEGGModelForOrganism (using HMMs)

48. IMP:L-aspartate ligase (GDP-forming), EC 6.3.4.4
   GTP + L-Aspartate + IMP <-> Orthophosphate + GDP + N6-(1,2-Dicarboxyethyl)-AMP  (system)
   Genes: EGW00805.1
   Rhea 15756; KEGG R01135
   Note: Included by getKEGGModelForOrganism (using HMMs)

49. N6-(1,2-dicarboxyethyl)AMP AMP-lyase (fumarate-forming), EC 4.3.2.2
   N6-(1,2-Dicarboxyethyl)-AMP <-> AMP + Fumarate  (system)
   Genes: EGW02869.1
   Rhea 16856; KEGG R01083
   Note: Included by getKEGGModelForOrganism (using HMMs)

50. 1-(5'-Phosphoribosyl)-5-amino-4-(N-succinocarboxamide)-imidazole AMP-lyase, EC 4.3.2.2
   1-(5'-Phosphoribosyl)-5-amino-4-(N-succinocarboxamide)-imidazole <-> Fumarate + 1-(5'-Phosphoribosyl)-5-amino-4-imidazolecarboxamide  (system)
   Genes: EGW02869.1
   Rhea 23923; KEGG R04559
   Note: Included by getKEGGModelForOrganism (using HMMs)

51. adenosine 5'-monophosphate phosphohydrolase, EC 3.1.3.5
   H2O + AMP <-> Orthophosphate + Adenosine  (system)
   Genes: EGW10956.1 or EGV92579.1 or EGW02737.1 or EGV94507.1
   Rhea 29378; KEGG R00183
   Note: Included by getKEGGModelForOrganism (using HMMs)

52. ATP:adenosine 5'-phosphotransferase, EC 2.7.1.20
   ATP + Adenosine <-> ADP + AMP  (system)
   Genes: EGV97815.1
   Rhea 20827; KEGG R00185
   Note: Included by getKEGGModelForOrganism (using HMMs)

53. P1,P4-bis(5'-adenosyl)-tetraphosphate adenylohydrolase, EC 3.6.1.17, 3.6.1.61
   H2O + P1,P4-Bis(5'-adenosyl)tetraphosphate <-> ATP + AMP  (system)
   Genes: EGW04507.1
   Rhea 32042; KEGG R00184
   Note: Included by getKEGGModelForOrganism (using HMMs)

54. P1,P3-bis(5'-adenosyl)-triphosphate adenylohydrolase, EC 3.6.1.29
   H2O + P1,P3-Bis(5'-adenosyl) triphosphate <-> ADP + AMP  (system)
   Genes: EGW14458.1 or EGW13959.1
   Rhea 13896; KEGG R00187
   Note: Included by getKEGGModelForOrganism (using HMMs)

55. ATP:GDP phosphotransferase, EC 2.7.4.6
   ATP + GDP <-> ADP + GTP  (system)
   Genes: EGV98853.1 or EGW08268.1 or EGW08267.1 or EGW04425.1 or EGW04365.1 or EGV92142.1
   Rhea 27689; KEGG R00330
   Note: Included by getKEGGModelForOrganism (using HMMs)

56. GTP phosphohydrolase, EC 3.6.1.5, 3.6.5.1, 3.6.5.2, 3.6.5.3
   H2O + GTP <-> Orthophosphate + GDP  (system)
   Genes: EGW07282.1 or EGV99254.1 or EGW07281.1 or EGV99255.1
   Rhea 19672; KEGG R00335
   Note: Included by getKEGGModelForOrganism (using HMMs)

57. GTP:pyruvate 2-O-phosphotransferase, EC 2.7.1.40
   Pyruvate + GTP <-> GDP + Phosphoenolpyruvate  (system)
   Genes: EGW04525.1 or EGV98077.1 or EGW09814.1 or EGW15125.1 or EGV94698.1
   Rhea 30298; KEGG R00430
   Note: Included by getKEGGModelForOrganism (using HMMs)

58. dATP:pyruvate 2-O-phosphotransferase, EC 2.7.1.40
   Pyruvate + dATP <-> Phosphoenolpyruvate + dADP  (system)
   Genes: EGW04525.1 or EGV98077.1 or EGW09814.1 or EGW15125.1 or EGV94698.1
   Rhea 30730; KEGG R01138
   Note: Included by getKEGGModelForOrganism (using HMMs)

59. ATP:dADP phosphotransferase, EC 2.7.4.6
   ATP + dADP <-> ADP + dATP  (system)
   Genes: EGV98853.1 or EGW08268.1 or EGW08267.1 or EGW04425.1 or EGW04365.1 or EGV92142.1
   Rhea 27677; KEGG R01137
   Note: Included by getKEGGModelForOrganism (using HMMs)

60. ATP:dAMP phosphotransferase, EC 2.7.4.3, 2.7.4.11
   ATP + dAMP <-> ADP + dADP  (system)
   Genes: EGV93588.1 or EGW02660.1 or EGV93745.1 or EGW00095.1 or EGW03477.1 or EGV98853.1
   Rhea 23103; KEGG R01547
   Note: Included by getKEGGModelForOrganism (using HMMs)

61. 2'-deoxyadenosine 5'-diphosphate:oxidized-thioredoxin 2'-oxidoreductase, EC 1.17.4.1
   H2O + dADP + Thioredoxin disulfide <-> ADP + Thioredoxin  (system)
   Genes: EGV96290.1 or EGW00015.1
   Rhea 28037; KEGG R02017
   Note: Included by getKEGGModelForOrganism (using HMMs)

62. 2'-deoxyguanosine 5'-diphosphate:oxidized-thioredoxin 2'-oxidoreductase, EC 1.17.4.1
   H2O + Thioredoxin disulfide + dGDP <-> GDP + Thioredoxin  (system)
   Genes: EGV96290.1 or EGW00015.1
   Rhea 28033; KEGG R02019
   Note: Included by getKEGGModelForOrganism (using HMMs)

63. dGTP:pyruvate 2-O-phosphotransferase, EC 2.7.1.40
   Pyruvate + dGTP <-> Phosphoenolpyruvate + dGDP  (system)
   Genes: EGW04525.1 or EGV98077.1 or EGW09814.1 or EGW15125.1 or EGV94698.1
   Rhea 30794; KEGG R01858
   Note: Included by getKEGGModelForOrganism (using HMMs)

64. ATP:dGDP phosphotransferase, EC 2.7.4.6
   ATP + dGDP <-> ADP + dGTP  (system)
   Genes: EGV98853.1 or EGW08268.1 or EGW08267.1 or EGW04425.1 or EGW04365.1 or EGV92142.1
   Rhea 27693; KEGG R01857
   Note: Included by getKEGGModelForOrganism (using HMMs)

65. ATP:dGMP phosphotransferase, EC 2.7.4.8, 2.7.4.12
   ATP + dGMP <-> ADP + dGDP  (system)
   Genes: EGV98933.1 or EGV91874.1 or EGV94734.1 or EGV92322.1 or EGV96363.1
   Rhea 12700; KEGG R02090
   Note: Included by getKEGGModelForOrganism (using HMMs)

66. GTP diphosphate-lyase (cyclizing; 3',5'-cyclic-GMP-forming), EC 4.6.1.1, 4.6.1.2
   GTP <-> Diphosphate + 3',5'-Cyclic GMP  (system)
   Genes: EGW02068.1 or EGW10407.1 or EGV96412.1 or EGW11540.1 or EGV95829.1 or EGW04131.1 or EGW05944.1 or EGV98138.1 or EGW07876.1 or EGW04861.1 or EGV95971.1 or EGV96662.1 or EGV99247.1 or EGV95970.1 or EGW05607.1 or EGW11673.1 or EGV95830.1 or EGW08788.1 or EGW13218.1 or EGV95969.1 or EGV93874.1 or EGW13532.1 or EGW00928.1
   Rhea 13668; KEGG R00434
   Note: Included by getKEGGModelForOrganism (using HMMs)

67. ATP:sulfate adenylyltransferase, EC 2.7.7.4
   ATP + Sulfate <-> Diphosphate + Adenylyl sulfate  (system)
   Genes: EGW10424.1 or EGW14337.1
   Rhea 18136; KEGG R00529
   Note: Included by getKEGGModelForOrganism (using HMMs)

68. ATP:adenylylsulfate 3'-phosphotransferase, EC 2.7.1.25
   ATP + Adenylyl sulfate <-> ADP + 3'-Phosphoadenylyl sulfate  (system)
   Genes: EGW10424.1 or EGW14337.1
   Rhea 24155; KEGG R00509
   Note: Included by getKEGGModelForOrganism (using HMMs)

69. ADP-ribose ribophosphohydrolase, EC 3.6.1.13, 3.6.1.21, 3.6.1.53, 3.6.1.-
   H2O + ADP-ribose <-> AMP + D-Ribose 5-phosphate  (system)
   Genes: EGV95430.1 or EGV98630.1 or EGW14483.1
   Rhea 10415; KEGG R01054
   Note: Included by getKEGGModelForOrganism (using HMMs)

70. Allantoate amidinohydrolase, EC 3.5.3.4
   H2O + Allantoate <-> Urea + (S)-Ureidoglycolate  (system)
   Genes: EGW10652.1
   Rhea 11019; KEGG R02422
   Note: Included by getKEGGModelForOrganism (using HMMs)

71. guanosine 3'-diphosphate 5'-triphosphate 5'-phosphohydrolase, EC 3.6.1.11, 3.6.1.40
   H2O + Guanosine 3'-diphosphate 5'-triphosphate <-> Orthophosphate + Guanosine 3',5'-bis(diphosphate)  (system)
   Genes: EGV94819.1
   Rhea 13076; KEGG R03409
   Note: Included by getKEGGModelForOrganism (using HMMs)

72. guanosine-3',5'-bis(diphosphate) 3'-diphosphohydrolase, EC 3.1.7.2
   H2O + Guanosine 3',5'-bis(diphosphate) <-> Diphosphate + GDP  (system)
   Genes: EGW12799.1
   Rhea 14256; KEGG R00336
   Note: Included by getKEGGModelForOrganism (using HMMs)

73. ATP:dIDP phosphotransferase, EC 2.7.4.6
   ATP + dIDP <-> ADP + dITP  (system)
   Genes: EGV98853.1 or EGW08268.1 or EGW08267.1 or EGW04425.1 or EGW04365.1 or EGV92142.1
   Rhea 30942; KEGG R03530
   Note: Included by getKEGGModelForOrganism (using HMMs)

74. 2'-deoxyinosine-5'-triphosphate pyrophosphohydrolase;, EC 3.6.1.66
   H2O + dITP -> Diphosphate + 2'-Deoxyinosine 5'-phosphate  (system)
   Genes: EGV92428.1
   Rhea 28345; KEGG R03531
   Note: Included by getKEGGModelForOrganism (using HMMs)

75. 5-Phospho-D-ribosylamine:glycine ligase (ADP-forming), EC 6.3.4.13
   ATP + Glycine + 5-Phosphoribosylamine <-> ADP + Orthophosphate + 5'-Phosphoribosylglycinamide  (system)
   Genes: EGW01485.1
   Rhea 17456; KEGG R04144
   Note: Included by getKEGGModelForOrganism (using HMMs)

76. deoxyinosine diphosphate phosphatase, EC 3.6.1.64
   H2O + dIDP -> Orthophosphate + 2'-Deoxyinosine 5'-phosphate  (system)
   Genes: EGW05585.1 or EGW05656.1
   Rhea 35214; KEGG R10235
   Note: Included by getKEGGModelForOrganism (using HMMs)

77. ITP phosphohydrolase, EC 3.6.1.5, 3.6.1.73
   H2O + ITP <-> Orthophosphate + IDP  (system)
   Genes: EGW07282.1 or EGV99254.1 or EGW07281.1 or EGV99255.1
   Rhea 28333; KEGG R00719
   Note: Included by getKEGGModelForOrganism (using HMMs)

78. ATP:IDP phosphotransferase, EC 2.7.4.6
   ATP + IDP <-> ADP + ITP  (system)
   Genes: EGV98853.1 or EGW08268.1 or EGW08267.1 or EGW04425.1 or EGW04365.1 or EGV92142.1
   Rhea 30350; KEGG R00722
   Note: Included by getKEGGModelForOrganism (using HMMs)

79. ATP:deoxyguanosine 5'-phosphotransferase, EC 2.7.1.113, 2.7.1.145
   ATP + Deoxyguanosine <-> ADP + dGMP  (system)
   Genes: EGV98592.1 or EGW00581.1 or EGW09957.1
   Rhea 19204; KEGG R01967
   Note: Included by getKEGGModelForOrganism (using HMMs)

80. 2'-deoxyguanosine 5'-monophosphate phosphohydrolase, EC 3.1.3.5, 3.1.3.89
   H2O + dGMP <-> Orthophosphate + Deoxyguanosine  (system)
   Genes: EGW10956.1 or EGV92579.1 or EGW02737.1 or EGV94507.1
   Rhea 29382; KEGG R01968
   Note: Included by getKEGGModelForOrganism (using HMMs)

81. 2'-deoxyadenosine 5'-monophosphate phosphohydrolase, EC 3.1.3.5, 3.1.3.89
   H2O + dAMP <-> Orthophosphate + Deoxyadenosine  (system)
   Genes: EGW10956.1 or EGV92579.1 or EGW02737.1 or EGV94507.1
   Rhea 29374; KEGG R02088
   Note: Included by getKEGGModelForOrganism (using HMMs)

82. ATP:deoxyadenosine 5'-phosphotransferase, EC 2.7.1.76, 2.7.1.145
   ATP + Deoxyadenosine <-> ADP + dAMP  (system)
   Genes: EGV98592.1 or EGW00581.1
   Rhea 23455; KEGG R02089
   Note: Included by getKEGGModelForOrganism (using HMMs)

83. deoxyadenosine aminohydrolase, EC 3.5.4.4
   H2O + Deoxyadenosine <-> Ammonia + Deoxyinosine  (system)
   Genes: EGV98286.1
   Rhea 28193; KEGG R02556
   Note: Included by getKEGGModelForOrganism (using HMMs)

Genes: EGW11618.1, EGW07282.1, EGV99254.1, EGW07281.1, EGV99255.1, EGW03340.1, EGW04715.1, EGW04714.1, EGW02068.1, EGW10407.1, EGV96412.1, EGW11540.1, EGV95829.1, EGW04131.1, EGW05944.1, EGW05607.1, EGW11673.1, EGV95830.1, EGW08788.1, EGV93588.1, EGW02660.1, EGV93745.1, EGW00095.1, EGW03477.1, EGV98853.1, EGW10017.1, EGW10956.1, EGV92579.1, EGW02737.1, EGV94507.1, EGW04507.1, EGV97815.1, EGW14458.1, EGW13959.1, EGV94074.1, EGV99060.1, EGV92051.1, EGV96195.1, EGW04230.1, EGW05185.1, EGV97449.1, EGV96103.1, EGW00574.1, EGW09522.1, EGW07977.1, EGW05153.1, EGW03098.1, EGW02661.1, EGV99310.1, EGW08599.1, EGV97285.1, EGW04804.1, EGW14614.1, EGW01649.1, EGV91975.1, EGV97877.1, EGW08268.1, EGW08267.1, EGW04425.1, EGW04365.1, EGV92142.1, EGV98933.1, EGV91874.1, EGV94734.1, EGV92322.1, EGV96363.1, EGW12799.1, EGW04525.1, EGV98077.1, EGW09814.1, EGW15125.1, EGV94698.1, EGV98138.1, EGW07876.1, EGW04861.1, EGV95971.1, EGV96662.1, EGV99247.1, EGV95970.1, EGW13218.1, EGV95969.1, EGV93874.1, EGW13532.1, EGW00928.1, EGW10424.1, EGW14337.1, EGV92428.1, EGW05585.1, EGW05656.1, EGV95430.1, EGV98630.1, EGW14483.1, EGW07828.1, EGW02869.1, EGW14344.1, EGW10487.1, EGV98171.1, EGW11548.1, EGW00805.1, EGV93559.1, EGW06960.1, EGV98679.1, EGW02508.1, EGW11251.1, EGW06243.1, EGV98286.1, EGV97085.1, EGW13141.1, EGW12638.1, EGV99450.1, EGW09293.1, EGW11977.1, EGW11978.1, EGV98592.1, EGW00581.1, EGW09957.1, EGV96290.1, EGW00015.1, EGV98613.1, EGW10652.1, EGV94819.1, EGW01485.1, EGV93868.1, EGW00948.1, EGW07745.1, EGV93368.1